562.0 (lanl/friendlyNets): Methane metabolism
Organism: Escherichia coli
6 reactions and 10 genes.
The model file names no subsystems; reactions are grouped by the subsystem or pathway that their identifiers have in BiGG, VMH, KEGG or MetaCyc, so a group may be only a fragment of its pathway.

1. ATP:D-fructose-6-phosphate 1-phosphotransferase (rxn00545_c0), EC 2.7.1.11
   D-fructose-6-phosphate + ATP -> D-fructose-1,6-bisphosphate + ADP + H+  (cytosol)
   Genes: MCZ6945333.1 or MCZ6947562.1

2. D-Fructose-1,6-bisphosphate 1-phosphohydrolase (rxn00549_c0), EC 3.1.3.11
   H2O + D-fructose-1,6-bisphosphate -> Phosphate + D-fructose-6-phosphate  (cytosol)
   Genes: MCZ6947864.1 or MCZ6947571.1 or MCZ6946542.1

3. D-fructose-1,6-bisphosphate D-glyceraldehyde-3-phosphate-lyase (glycerone-phosphate-forming) (rxn00786_c0), EC 4.1.2.13
   D-fructose-1,6-bisphosphate <-> Glycerone-phosphate + Glyceraldehyde3-phosphate  (cytosol)
   Genes: MCZ6945680.1 or MCZ6946532.1

4. S-(hydroxymethyl)glutathione dehydrogenase (rxn04792_c0), EC 1.-.-.-, 1.1.1.284
   S-(Hydroxymethyl)glutathione + NAD <-> S-Formylglutathione + NADH + H+  (cytosol)
   Genes: MCZ6948414.1

5. S-Formylglutathione hydrolase (rxn00377_c0), EC 3.1.2.12
   H2O + S-Formylglutathione <-> GSH + Formate + H+  (cytosol)
   Genes: MCZ6948413.1 or MCZ6945744.1

6. S-(hydroxymethyl)glutathione synthase (rxn04791_c0), EC 4.4.1.22
   GSH + Formaldehyde <-> S-(Hydroxymethyl)glutathione  (cytosol)

Genes: MCZ6945333.1, MCZ6947562.1, MCZ6948414.1, MCZ6947864.1, MCZ6947571.1, MCZ6946542.1, MCZ6945680.1, MCZ6946532.1, MCZ6948413.1, MCZ6945744.1